Pentose phosphate pathway in Salmonella enterica subsp enterica serovar Senftenberg str SS209
Subsystem of AGORA2 Salmonella enterica subsp enterica serovar Senftenberg str SS209, a genome-scale metabolic model of Salmonella enterica subsp enterica serovar Senftenberg str SS209, version 2.01. It holds 32 reactions and 57 genes.

1. 5-dehydro-D-gluconate reductase (5DGLCNR), EC 1.1.1.69
   5-Dehydro-D-gluconate + H+ + NADPH ⇌ D-gluconate + NADP+  (cytosol)
   Genes: SS209_RS23715 or WP_000998688.1
   MetaNetX MNXR7181

2. D-Glucono-1,5-lactone lactonohydrolase (G15LACH), EC 3.1.1.17
   Gluconolactone + H2O ⇌ D-gluconate + H+  (cytosol)
   Genes: WP_000210993.1
   MetaNetX MNXR5689

3. Gluconate dehydratase (GLCND), EC 4.2.1.39
   D-gluconate → 2-Dehydro-3-deoxy-D-gluconate + H2O  (cytosol)
   Genes: SS209_RS21310 or (WP_001273720.1 or SS209_RS17585)
   MetaNetX MNXR7637

4. gluconokinase (GNK), EC 2.7.1.12
   ATP + D-gluconate → 6-Phospho-D-gluconate + ADP + H+  (cytosol)
   Genes: (WP_000108342.1 or SS209_RS23705 or SS209_RS12340) or (SS209_RS12340 or SS209_RS23705 or WP_000108342.1)
   Rhea 19436; KEGG R01737; MetaNetX MNXR100390

5. 6-phosphogluconate dehydratase (EDD), EC 4.2.1.12
   6-Phospho-D-gluconate → 2-Dehydro-3-deoxy-D-gluconate 6-phosphate + H2O  (cytosol)
   Genes: 1147753.3.1654_2.peg
   MetaNetX MNXR1874

6. 2-dehydro-3-deoxy-phosphogluconate aldolase (EDA), EC 4.1.2.14
   2-Dehydro-3-deoxy-D-gluconate 6-phosphate → Glyceraldehyde 3-phosphate + Pyruvate  (cytosol)

7. Transaldolase (TALA), EC 2.2.1.2
   Glyceraldehyde 3-phosphate + Sedoheptulose 7-phosphate ⇌ D-Erythrose 4-phosphate + D-Fructose 6-phosphate  (cytosol)
   Genes: 1147753.3.12_41.peg or 1147753.3.3938_41.peg or 1147753.3.4392_41.peg
   KEGG R01827; MetaNetX MNXR104715

8. Sedoheptulose 1,7-bisphosphate D-glyceraldehyde-3-phosphate-lyase (FBA3), EC 4.1.2.13
   Sedoheptulose 1,7-bisphosphate ⇌ Dihydroxyacetone phosphate + D-Erythrose 4-phosphate  (cytosol)
   Genes: SS209_RS19735 or SS209_RS25900
   MetaNetX MNXR2186

9. Transketolase (TKT2), EC 2.2.1.1
   D-Erythrose 4-phosphate + D-xylulose 5-phosphate(2-) ⇌ D-Fructose 6-phosphate + Glyceraldehyde 3-phosphate  (cytosol)
   Genes: 1147753.3.2728_42.peg or 1147753.3.3358_43.peg or 1147753.3.3359_44.peg or 1147753.3.3937_42.peg or 1147753.3.4569_43.peg or 1147753.3.4570_44.peg
   KEGG R01830; MetaNetX MNXR104869

10. D-xylulose-5-phosphate:thiamin diphosphate glycolaldehydetransferase (TDPGAT)
   H+ + Thiamine diphosphate + D-xylulose 5-phosphate(2-) ⇌ alpha,beta-Dihydroxyethyl-ThDP + Glyceraldehyde 3-phosphate  (cytosol)
   Genes: WP_000006783.1

11. Transketolase (TKT1), EC 2.2.1.1
   alpha-D-Ribose 5-phosphate + D-xylulose 5-phosphate(2-) ⇌ Glyceraldehyde 3-phosphate + Sedoheptulose 7-phosphate  (cytosol)
   Genes: 1147753.3.2728_42.peg or 1147753.3.3358_43.peg or 1147753.3.3359_44.peg or 1147753.3.3937_42.peg or 1147753.3.4569_43.peg or 1147753.3.4570_44.peg
   MetaNetX MNXR104868

12. ATPSedoheptulose 7-phosphate 1-phosphotransferase (PFK_3), EC 2.7.1.11
   ATP + Sedoheptulose 7-phosphate → ADP + H+ + Sedoheptulose 1,7-bisphosphate  (cytosol)
   Genes: SS209_RS18950
   MetaNetX MNXR4174

13. Phosphogluconate Dehydrogenase (GND), EC 1.1.1.351, 1.1.1.44
   6-Phospho-D-gluconate + NADP+ → CO2 + NADPH + D-ribulose 5-phosphate(2-)  (cytosol)
   Genes: 1147753.3.1747_18.peg
   Rhea 10119; KEGG R01528; MetaNetX MNXR100389

14. Ribulose 5-Phosphate 3-Epimerase (RPE), EC 5.1.3.1
   D-ribulose 5-phosphate(2-) ⇌ D-xylulose 5-phosphate(2-)  (cytosol)
   Genes: (WP_000816286.1 or SS209_RS18865 or SS209_RS12620) or (WP_001100812.1 or SS209_RS25605)
   KEGG R01529; MetaNetX MNXR104083

15. Ribose-5-Phosphate Isomerase (RPI), EC 5.3.1.6
   alpha-D-Ribose 5-phosphate ⇌ D-ribulose 5-phosphate(2-)  (cytosol)
   Genes: SS209_RS19760 or WP_000189741.1
   MetaNetX MNXR104084

16. Deoxyribokinase (DRBK), EC 2.7.1.15
   ATP + 2-deoxy-D-ribose → 2-deoxy-D-ribose 5-phosphate(2-) + ADP + H+  (cytosol)
   Genes: SS209_RS18380 or SS209_RS10175 or SS209_RS25300 or WP_001805206.1 or WP_000817628.1 or WP_000350272.1 or WP_000844727.1
   Rhea 30874; KEGG R02750; MetaNetX MNXR97781

17. Deoxyribose-Phosphate Aldolase (DRPA), EC 4.1.2.4
   2-deoxy-D-ribose 5-phosphate(2-) → Acetaldehyde + Glyceraldehyde 3-phosphate  (cytosol)
   Rhea 12824; KEGG R01066; MetaNetX MNXR97787

18. 2-Deoxy-D-Ribose 1-Phosphate 1, 5-Phosphomutase Ec:5.4.2.7 (r0570)
   2-Deoxy-D-ribose 1-phosphate ⇌ 2-deoxy-D-ribose 5-phosphate(2-)  (cytosol)
   Genes: (SS209_RS27055 or WP_000816454.1) or SS209_RS24340
   MetaNetX MNXR4396

19. glucose 6-phosphate dehydrogenase (G6PDH2)
   D-Glucose 6-phosphate + NADP+ → 6-phospho-D-glucono-1,5-lactone + H+ + NADPH  (cytosol)
   Genes: SS209_RS14840 or (WP_000301711.1 or WP_000240837.1)

20. 6-Phosphogluconolactonase (PGL), EC 3.1.1.31
   6-phospho-D-glucono-1,5-lactone + H2O → 6-Phospho-D-gluconate + H+  (cytosol)
   Genes: 1147753.3.4609_32.peg
   Rhea 12559; KEGG R02035; MetaNetX MNXR102539

21. Glucose dehydrogenase (ubiquinone-8 as acceptor), periplasmatic (GLCDepp)
   D-glucose [periplasm] + H2O [periplasm] + Ubiquinone-8 [cytosol] → D-gluconate [periplasm] + H+ [periplasm] + Ubiquinol-8 [cytosol]

22. beta-D-Glucose:quinone 1-oxoreductase (menaquinone) (GNOXmq)
   beta D-glucose + Menaquinone 8 ⇌ Gluconolactone + Menaquinol 8  (cytosol)
   Genes: 1147753.3.2122_17.peg

23. beta-D-Glucose:quinone 1-oxoreductase (ubiquinone), irreversible (GNOXuqi)
   beta D-glucose + Ubiquinone-8 → Gluconolactone + Ubiquinol-8  (cytosol)
   Genes: 1147753.3.2122_17.peg

24. ATP:Sedoheptulose 1-Phosphotransferase (HMR_9800), EC 2.7.1.3
   Sedoheptulose + ATP ⇌ Sedoheptulose 1-phosphate + ADP + H+  (cytosol)
   Genes: SS209_RS13005
   KEGG R03819

25. L-idonate 5-dehydrogenase (IDOND), EC 1.1.1.264
   5-Dehydro-D-gluconate + H+ + NADH ⇌ L-Idonate + NAD+  (cytosol)
   Genes: (SS209_RS23710 or WP_000453353.1) or (WP_000453353.1 or SS209_RS23710)
   MetaNetX MNXR21918

26. L-indonate 5-dehydrogenase (NADP) (IDOND2), EC 1.1.1.264
   5-Dehydro-D-gluconate + H+ + NADPH → L-Idonate + NADP+  (cytosol)
   Genes: (WP_000453353.1 or SS209_RS23710) or (SS209_RS23710 or WP_000453353.1)
   MetaNetX MNXR6719

27. Phosphopentomutase (PPM), EC 5.4.2.-, 5.4.2.2, 5.4.2.7
   alpha-D-Ribose 1-phosphate ⇌ alpha-D-Ribose 5-phosphate  (cytosol)
   Genes: (WP_000816454.1 or SS209_RS27055) or SS209_RS24340
   MetaNetX MNXR103115

28. Phosphoribosylpyrophosphate Synthetase (PRPPS), EC 2.7.6.1
   ATP + alpha-D-Ribose 5-phosphate ⇌ AMP + H+ + 5-Phospho-alpha-D-ribose 1-diphosphate  (cytosol)
   Genes: (WP_001518537.1 or SS209_RS20865) or WP_000226841.1
   MetaNetX MNXR103215

29. Ribokinase (RBK), EC 2.7.1.15
   ATP + D-ribose → ADP + H+ + alpha-D-Ribose 5-phosphate  (cytosol)
   Genes: WP_000844727.1 or WP_000350272.1 or WP_001805206.1 or WP_000817628.1 or SS209_RS10175 or SS209_RS18380 or SS209_RS25300
   MetaNetX MNXR103431

30. D-Ribulokinase (RBK_D), EC 2.7.1.47
   ATP + D-ribulose → ADP + H+ + D-ribulose 5-phosphate(2-)  (cytosol)
   Genes: (WP_000951823.1 or SS209_RS17335) or (WP_001182164.1 or SS209_RS25930)

31. L-ribulokinase (L-ribulose) (RBK_L1), EC 2.7.1.16
   ATP + L-Ribulose → ADP + H+ + L-Ribulose 5-phosphate  (cytosol)
   Genes: WP_000951823.1 or SS209_RS17335
   MetaNetX MNXR5448

32. Xylulokinase (XYLK), EC 2.7.1.17
   ATP + D-xylulose → ADP + H+ + D-xylulose 5-phosphate(2-)  (cytosol)
   Genes: SS209_RS09130
   KEGG R01639; MetaNetX MNXR105255